Path2Models BMID000000141256: Cyanoamino acid metabolism
Organism: Burkholderia sp. CCGE1001
7 reactions and 13 genes.
The model assigns no subsystems; reactions are grouped by the KEGG pathway of their KEGG reaction, so a group may be only a fragment of its pathway. Arrows are two-way because the pipeline did not curate directions.

- (6R)-5,10-methylenetetrahydrofolate + H2O + glycine <=> L-serine + (6S)-5,6,7,8-tetrahydrofolate in the intracellular. 5,10-Methylenetetrahydrofolate:glycine hydroxymethyltransferase (EC 2.1.2.1), encoded by BC1001_0475 or BC1001_5837 or BC1001_3496 or MetaCyc_GI28_5922_MONOMER or MetaCyc_GI28_480_MONOMER.
- H(+) + 2 H2O + alpha-aminopropionitrile <=> NH4(+) + alanine in the intracellular. alpha-Aminopropiononitrile aminohydrolase (EC 3.5.5.1), encoded by BC1001_0441.
- NH4(+) + L-aspartate(1-) <=> L-asparagine zwitterion + H2O in the intracellular. L-Asparagine amidohydrolase (EC 3.5.1.1, 3.5.1.38, 3.5.5.4), encoded by BC1001_1860 or MetaCyc_GI28_610_MONOMER or MetaCyc_GI28_635_MONOMER or MetaCyc_GI28_1879_MONOMER.
- H(+) + diphosphate(3-) + AMP + L-asparagine zwitterion <=> NH4(+) + ATP + L-aspartate(1-) in the intracellular. L-aspartate:ammonia ligase (AMP-forming) (EC 6.3.1.1, 6.3.5.4), encoded by BC1001_1860.
- 2 H2O + gamma-Amino-gamma-cyanobutanoate <=> NH4(+) + glutamate(1-) in the intracellular. gamma-Amino-gamma-cyanobutanoate aminohydrolase (EC 3.5.5.1), encoded by BC1001_0441.
- H2O + gamma-Glutamyl-beta-cyanoalanine <=> H(+) + 3-cyano-L-alaninate + L-glutamate in the intracellular. (5-Glutamyl)-peptide:amino-acid 5-glutamyltransferase (EC 2.3.2.2), encoded by BC1001_2472 or BC1001_2961 or BC1001_4306.
- H2O + gamma-glutamyl-beta-aminopropiononitrile <=> β-aminopropionitrile + L-glutamate in the intracellular. gamma-Glutamyl-beta-aminopropiononitrile amidohydrolase (EC 2.3.2.2), encoded by BC1001_2472 or BC1001_2961 or BC1001_4306.

Genes: BC1001_1860, MetaCyc_GI28_610_MONOMER, MetaCyc_GI28_635_MONOMER, MetaCyc_GI28_1879_MONOMER, BC1001_0475, BC1001_5837, BC1001_3496, MetaCyc_GI28_5922_MONOMER, MetaCyc_GI28_480_MONOMER, BC1001_0441, BC1001_2472, BC1001_2961, BC1001_4306